Selenoamino acid metabolism in Staphylococcus epidermidis NIH04008
Subsystem of AGORA2 Staphylococcus epidermidis NIH04008, a genome-scale metabolic model of Staphylococcus epidermidis NIH04008, version 2.01. It holds 3 reactions and 6 genes.

- Water + selenomethionine <=> 2-Oxobutanoate + Methaneselenol + Ammonium in the cytosol. Cystathionine Gamma-Lyase (EC 4.4.1.1), encoded by 979222.3.2008.peg. KEGG R04770.
- Water + Se-Adenosylselenohomocysteine => Adenosine + Selenohomocysteine in the cytosol. Se-Adenosylselenohomocysteine Hydrolase (EC 3.3.1.1), encoded by WP_001830406.1. MetaNetX MNXR4794.
- Selenophosphate + L-Seryl-tRNA(Sec) => proton + hydrogenphosphate + L-Selenocysteinyl-tRNA(Sec) in the cytosol. selenocysteine synthase (EC 2.9.1.1), encoded by HMPREF9972_RS04480 or WP_002504666.1 or WP_001829394.1 or WP_001831446.1.

Genes: 979222.3.2008.peg, WP_001830406.1, HMPREF9972_RS04480, WP_002504666.1, WP_001829394.1, WP_001831446.1